Reactions with no subsystem in Methanohalophilus mahii (strain ATCC 35705 / DSM 5219 / SLP) (part 2 of 2)
Subsystem of Path2Models BMID000000140339, a genome-scale metabolic model of Methanohalophilus mahii (strain ATCC 35705 / DSM 5219 / SLP). It holds 279 reactions and 287 genes.

- 2-Amino-4-hydroxy-6-hydroxymethyl-7,8-dihydropteridine diphosphate + 4-(β-D-ribofuranosyl)aminobenzene-5'-phosphate <-> 2 H(+) + diphosphate(3-) + 7,8-H2pterin-6-yl-methyl-4-(β-D-ribofuranosyl)aminobenzene 5'-phosphate in the intracellular. MNXR55232_i, encoded by MetaCyc_GHP5_1296_MONOMER.
- 2 H(+) + 7,8-H2pterin-6-yl-methyl-4-(β-D-ribofuranosyl)aminobenzene 5'-phosphate <-> 7,8-H2pterin-6-ylmethyl-l-(4-aminophenyl)-1-deoxy-D-ribitol 5'-phosphate in the intracellular. MNXR20786_i, no gene assigned.
- 7,8-H2pterin-6-ylmethyl-l-(4-aminophenyl)-1-deoxy-D-ribitol 5'-phosphate + H2O <-> 7,8-H2pterin-6-ylmethyl-l-(4-aminophenyl)-1-deoxy-D-ribitol + phosphate in the intracellular. MNXR20787_i, no gene assigned.
- 7,8-H2pterin-6-ylmethyl-l-(4-aminophenyl)-1-deoxy-D-ribitol + 5-phosphoribosyl diphosphate <-> 7,8-H2pterin-6-ylmethyl-l-(4-aminophenyl)-1-deoxy-5-[1-α -D- ribofuranosyl 5-phosphate]-D-ribitol + diphosphate(3-) in the intracellular. MNXR62123_i (EC 2.4.2.-), no gene assigned.
- 2'-deoxyribonucleoside triphosphate + DNA <-> diphosphate(3-) + DNA in the intracellular. Deoxynucleoside triphosphate:DNA deoxynucleotidyltransferase (EC 2.7.7.31, 2.7.7.49, 2.7.7.7), encoded by MetaCyc_GHP5_3_MONOMER or MetaCyc_GHP5_359_MONOMER or MetaCyc_GHP5_636_MONOMER or MetaCyc_GHP5_873_MONOMER or MetaCyc_GHP5_2057_MONOMER.
- ATP + DNA <-> ADP + a double stranded DNA with 5'-terminal phosphate + phosphate in the intracellular. MNXR36856_i (EC 3.1.21.3), encoded by MetaCyc_GHP5_1082_MONOMER.
- H2O + a RNA-DNA hybrid <-> DNA + a nucleoside monophosphate in the intracellular. MNXR61655_i (EC 3.1.26.4), encoded by MetaCyc_GHP5_1371_MONOMER.
- H2O + ribonucleoside triphosphate <-> H(+) + diphosphate(3-) + a nucleoside monophosphate in the intracellular. MNXR36946_i (EC 3.6.1.19), encoded by MetaCyc_GHP5_1953_MONOMER.
- H2O + single-stranded DNA <-> a single-stranded oligodeoxyribonucleotide + a nucleoside monophosphate in the intracellular. MNXR61637_i (EC 3.1.11.6), encoded by MetaCyc_GHP5_1847_MONOMER or MetaCyc_GHP5_1846_MONOMER.
- H(+) + a 1,2-diacylglycerol-3-phosphate + CTP(3-) <-> diphosphate(3-) + a CDP-2,3,4-saturated-diacylglycerol in the intracellular. MNXR63932_i (EC 2.7.7.41), encoded by MetaCyc_GHP5_1443_MONOMER or MetaCyc_GHP5_2016_MONOMER.
- H2O + GTP <-> H(+) + diphosphate(3-) + 7,8-dihydro-D-neopterin 2',3'-cyclic phosphate(1-) + formate in the intracellular. MNXR20824_i (EC 3.5.4.n2), encoded by MetaCyc_GHP5_380_MONOMER or MetaCyc_GHP5_1266_MONOMER or MetaCyc_GHP5_1937_MONOMER.
- H2O + 7,8-dihydro-D-neopterin 2',3'-cyclic phosphate(1-) <-> H(+) + 7,8-dihydroneopterin 2'-phosphate in the intracellular. MNXR22084_i, no gene assigned.
- phosphate + 7,8-dihydroneopterin <-> 7,8-dihydroneopterin 2'-phosphate + H2O in the intracellular. MNXR22085_i (EC 3.6.1.-), no gene assigned.
- H2O + 7,8-dihydro-D-neopterin 2',3'-cyclic phosphate(1-) <-> H(+) + 7,8-dihydroneopterin 3'-phosphate(2-) in the intracellular. MNXR1579_i, no gene assigned.
- H(+) + formate <-> CO(2) + H2 in the intracellular. R09094, no gene assigned.
- H(+) + (R)-5-phosphonatomevalonate(3-) <-> isopentenyl phosphate + CO(2) + H2O in the intracellular. MNXR62141_i, no gene assigned.
- precorrin-6B + S-adenosyl-L-methionine <-> precorrin-7: C44H52N4O14 + S-adenosyl-L-homocysteine + CO(2) + 3 H(+) in the intracellular. RXN-13824, encoded by MetaCyc_GHP5_1541_MONOMER or MetaCyc_GHP5_2080_MONOMER.
- H(+) + S-adenosyl-L-homocysteine + cobalt-precorrin-7 <-> S-adenosyl-L-methionine + cobalt-precorrin-6B in the intracellular. MNXR17541_i (EC 2.1.1.-), encoded by MetaCyc_GHP5_1540_MONOMER.
- H(+) + cobalt-precorrin-6A + NADPH <-> cobalt-precorrin-6B + NADP(+) in the intracellular. MNXR1262_i, no gene assigned.
- a (1'-hydroxy-3',5'-dioxo-2'-(3''-oxobutanoyl)cyclohexyl)-3,5-dioxohexanethioate-[PKS-acp] + NADPH <-> a (1',5'-dihydroxy-3'-oxo-2'-(3''-oxobutanoyl)cyclohexyl)-3,5-dioxohexanethioate-[PKS-acp] + NADP(+) in the intracellular. MNXR24381_i (EC 1.3.1.-), encoded by MetaCyc_GHP5_791_MONOMER.
- glycolaldehyde + H(+) + NADPH <-> ethylene glycol + NADP(+) in the intracellular. RXN-14023, encoded by MetaCyc_GHP5_174_MONOMER.
- H(+) + H(+) + apo-4'-lycopenoate + NADPH <-> apo-4'-lycopenal + H2O + NADP(+) in the intracellular. MNXR62516_i (EC 1.2.1.-), encoded by MetaCyc_GHP5_174_MONOMER.
- H(+) + (S)-2-hydroxy-2-ethyl-3-oxobutanoate + NADPH <-> (2R,3R)-2,3-dihydroxy-3-methylpentanoate + NADP(+) in the intracellular. MNXR3146_i (EC 1.1.1.86), encoded by MetaCyc_GHP5_868_MONOMER.
- H(+) + oxalatosuccinate(3-) + NADPH <-> D-threo-isocitrate(3-) + NADP(+) in the intracellular. MNXR5632_i (EC 1.1.1.-, 1.1.1.42), encoded by MetaCyc_GHP5_599_MONOMER.
- H2O + cis-aconitate(3-) <-> D-threo-isocitrate(3-) in the intracellular. MNXR444_i (EC 4.2.1.3), encoded by MetaCyc_GHP5_488_MONOMER or MetaCyc_GHP5_1824_MONOMER or MetaCyc_GHP5_1825_MONOMER.
- citrate <-> D-threo-isocitrate(3-) in the intracellular. RXN-14047, encoded by MetaCyc_GHP5_488_MONOMER or MetaCyc_GHP5_1824_MONOMER or MetaCyc_GHP5_1825_MONOMER.
- D-threo-isocitrate(3-) + NADP(+) <-> CO(2) + 2-oxoglutarate + NADPH in the intracellular. MNXR3069_i (EC 1.1.1.42), encoded by MetaCyc_GHP5_599_MONOMER.
- CO(2) + 2 reduced ferredoxin + succinyl-CoA <-> CoA + 2 oxidized ferredoxin + 2-oxoglutarate in the intracellular. MNXR61480_i (EC 1.2.7.3), encoded by MetaCyc_GHP5_561_MONOMER.
- thioredoxin + 2 oxidized ferredoxin <-> thioredoxin disulfide + 2 reduced ferredoxin in the intracellular. ferredoxin:thioredoxin disulfide oxidoreductase (EC 1.8.7.2), encoded by MetaCyc_GHP5_988_MONOMER.
- CO(2) + reduced ferredoxin + indol-3-ylacetyl-CoA(4-) <-> CoA + oxidized ferredoxin + 3-(indol-3-yl)pyruvate in the intracellular. 3-(indol-3-yl)pyruvate:ferredoxin oxidoreductase (decarboxylating,CoA-indole-acetylating) (EC 1.2.7.8), encoded by MetaCyc_GHP5_565_MONOMER or MetaCyc_GHP5_566_MONOMER or MetaCyc_GHP5_744_MONOMER.
- H(+) + CO(2) + reduced ferredoxin <-> oxidized ferredoxin + H2O + carbon monoxide in the intracellular. MNXR57132_i (EC 1.2.7.4), encoded by MetaCyc_GHP5_1204_MONOMER or MetaCyc_GHP5_1205_MONOMER or MetaCyc_GHP5_1207_MONOMER or MetaCyc_GHP5_1208_MONOMER.
- thioredoxin + alkyl hydroperoxide <-> thioredoxin disulfide + H2O + a primary alcohol in the intracellular. MNXR63926_i (EC 1.11.1.15), encoded by MetaCyc_GHP5_572_MONOMER or MetaCyc_GHP5_1092_MONOMER or MetaCyc_GHP5_1339_MONOMER.
- [protein]-disulfide + H2O + a primary alcohol <-> alkyl hydroperoxide + 2 peptidyl-cysteine in the intracellular. MNXR61450_i (EC 1.11.1.15), encoded by MetaCyc_GHP5_572_MONOMER or MetaCyc_GHP5_1092_MONOMER or MetaCyc_GHP5_1339_MONOMER.
- a DNA containing 6-O-methylguanine + peptidyl-cysteine <-> DNA (without 6-O-methylguanine) + a protein-S-methyl-L-cysteine in the intracellular. MNXR61487_i (EC 2.1.1.63), encoded by MetaCyc_GHP5_1917_MONOMER.
- thioredoxin + a protein-L-methionine-(S)-S-oxide <-> thioredoxin disulfide + H2O + L-methionine zwitterion in the intracellular. MNXR63596_i (EC 1.8.4.11), encoded by MetaCyc_GHP5_655_MONOMER or MetaCyc_GHP5_1025_MONOMER.
- H2O + a protein with N-terminal methionine <-> L-methionine zwitterion + a peptide in the intracellular. MNXR61744_i (EC 3.4.11.18), encoded by MetaCyc_GHP5_34_MONOMER.
- protein polypeptide chain <-> a peptide in the intracellular. MNXR61742_i (EC 3.4.11.15, 3.4.11.20, 3.4.11.21, 3.4.11.3, 3.4.11.6, 3.4.18.1, 3.4.21.-, 3.4.21.1, 3.4.21.10, 3.4.21.100, 3.4.21.102, 3.4.21.103, 3.4.21.106, 3.4.21.107, 3.4.21.108, 3.4.21.109, 3.4.21.112, 3.4.21.117, 3.4.21.118, 3.4.21.12, 3.4.21.19, 3.4.21.2, 3.4.21.20, 3.4.21.25, 3.4.21.26, 3.4.21.3, 3.4.21.34, 3.4.21.35, 3.4.21.36, 3.4.21.37, 3.4.21.39, 3.4.21.4, 3.4.21.48, 3.4.21.49, 3.4.21.50, 3.4.21.53, 3.4.21.57, 3.4.21.59, 3.4.21.61, 3.4.21.62, 3.4.21.63, 3.4.21.64, 3.4.21.65, 3.4.21.66, 3.4.21.67, 3.4.21.70, 3.4.21.71, 3.4.21.76, 3.4.21.78, 3.4.21.79, 3.4.21.80, 3.4.21.81, 3.4.21.82, 3.4.21.90, 3.4.21.91, 3.4.21.92, 3.4.21.93, 3.4.21.94, 3.4.21.96, 3.4.21.97, 3.4.21.99, 3.4.22.1, 3.4.22.10, 3.4.22.15, 3.4.22.16, 3.4.22.2, 3.4.22.25, 3.4.22.27, 3.4.22.3, 3.4.22.30, 3.4.22.31, 3.4.22.32, 3.4.22.33, 3.4.22.34, 3.4.22.35, 3.4.22.37, 3.4.22.38, 3.4.22.39, 3.4.22.41, 3.4.22.42, 3.4.22.43, 3.4.22.44, 3.4.22.46, 3.4.22.47, 3.4.22.48, 3.4.22.50, 3.4.22.51, 3.4.22.52, 3.4.22.6, 3.4.22.67, 3.4.22.7, 3.4.22.8, 3.4.23.1, 3.4.23.12, 3.4.23.16, 3.4.23.18, 3.4.23.19, 3.4.23.2, 3.4.23.20, 3.4.23.21, 3.4.23.22, 3.4.23.23, 3.4.23.24, 3.4.23.25, 3.4.23.26, 3.4.23.28, 3.4.23.29, 3.4.23.3, 3.4.23.30, 3.4.23.31, 3.4.23.32, 3.4.23.34, 3.4.23.40, 3.4.23.41, 3.4.23.42, 3.4.23.44, 3.4.23.47, 3.4.23.49, 3.4.23.5, 3.4.24.1, 3.4.24.11, 3.4.24.12, 3.4.24.15, 3.4.24.17, 3.4.24.18, 3.4.24.20, 3.4.24.21, 3.4.24.22, 3.4.24.23, 3.4.24.24, 3.4.24.25, 3.4.24.26, 3.4.24.27, 3.4.24.28, 3.4.24.29, 3.4.24.30, 3.4.24.31, 3.4.24.33, 3.4.24.34, 3.4.24.35, 3.4.24.36, 3.4.24.37, 3.4.24.38, 3.4.24.39, 3.4.24.40, 3.4.24.41, 3.4.24.42, 3.4.24.43, 3.4.24.44, 3.4.24.45, 3.4.24.46, 3.4.24.47, 3.4.24.48, 3.4.24.49, 3.4.24.50, 3.4.24.51, 3.4.24.52, 3.4.24.53, 3.4.24.54, 3.4.24.6, 3.4.24.60, 3.4.24.61, 3.4.24.62, 3.4.24.63, 3.4.24.65, 3.4.24.66, 3.4.24.67, 3.4.24.69, 3.4.24.72, 3.4.24.73, 3.4.24.74, 3.4.24.78, 3.4.24.81, 3.4.24.83, 3.4.24.85, 3.4.25.1, 5.3.4.1), encoded by MetaCyc_GHP5_1055_MONOMER or MetaCyc_GHP5_783_MONOMER or MetaCyc_GHP5_825_MONOMER or MetaCyc_GHP5_1883_MONOMER.
- H2O + a peptide with a leader sequence <-> a leader sequence + a peptide in the intracellular. MNXR61786_i (EC 3.4.21.89), encoded by MetaCyc_GHP5_170_MONOMER.
- a peptide <-> a cleaved lipoprotein signal peptide + H2O in the intracellular. MNXR63863_i (EC 3.4.21.-), encoded by MetaCyc_GHP5_170_MONOMER.
- H2O + a O-sialoglycoprotein <-> a peptide in the intracellular. MNXR61809_i (EC 3.4.24.57), encoded by MetaCyc_GHP5_517_MONOMER.
- thioredoxin <-> thioredoxin disulfide + 2 e(-) in the intracellular. MNXR64198_i, no gene assigned.
- thioredoxin + ribonucleoside diphosphate <-> thioredoxin disulfide + H2O + 2'-deoxyribonucleoside diphosphate in the intracellular. 2'-Deoxyribonucleoside diphosphate:oxidized-thioredoxin 2'-oxidoreductase (EC 1.17.4.1), encoded by MetaCyc_GHP5_1887_MONOMER.
- glycine + a [glycine-cleavage complex H protein] N6-lipoyl-L-lysine <-> a [glycine-cleavage complex H protein] N6-aminomethyldihydrolipoyl-L-lysine + CO(2) in the intracellular. MNXR20389_i (EC 1.4.4.2), no gene assigned.
- H(+) + NADPH + acetoacetyl-CoA <-> (R)-3-hydroxybutanoyl-CoA(4-) + NADP(+) in the intracellular. MNXR63284_i (EC 1.1.1.36), no gene assigned.
- H(+) + NADPH + precorrin-6A <-> NADP(+) + precorrin-6B in the intracellular. MNXR32099_i (EC 1.3.1.54), no gene assigned.
- H(+) + NADPH + 2,5-diamino-4-hydroxy-6-(5-phosphonatoribosylamino)pyrimidine(3-) <-> NADP(+) + 2,5-diamino-6-(5-phospho-D-ribitylamino)pyrimidin-4(3H)-one in the intracellular. MNXR55299_i (EC 1.1.1.302), encoded by MetaCyc_GHP5_1532_MONOMER.
- 2 H(+) + riboflavin + NADPH <-> H(+) + reduced riboflavin + NADP(+) in the intracellular. reduced-riboflavin:NADP+ oxidoreductase (EC 1.5.1.30, 1.5.1.41), encoded by MetaCyc_GHP5_928_MONOMER or MetaCyc_GHP5_951_MONOMER or MetaCyc_GHP5_1563_MONOMER or MetaCyc_GHP5_1705_MONOMER or MetaCyc_GHP5_1884_MONOMER.
- (S)-2,3,4,5-tetrahydrodipicolinate(2-) + NADP(+) + H2O <-> (4S)-4-hydroxy-2,3,4,5-tetrahydro-(2S)-dipicolinate + NADPH + H(+) in the intracellular. RXN-14014, encoded by MetaCyc_GHP5_1256_MONOMER.
- S-adenosyl-L-homocysteine + cobalt-precorrin-5A <-> S-adenosyl-L-methionine + cobalt-precorrin-4 in the intracellular. MNXR37817_i (EC 2.1.1.133), encoded by MetaCyc_GHP5_1539_MONOMER.
- H(+) + S-adenosyl-L-methionine + cobalt-precorrin-3 <-> S-adenosyl-L-homocysteine + cobalt-precorrin-4 in the intracellular. MNXR37816_i (EC 2.1.1.131), encoded by MetaCyc_GHP5_1536_MONOMER.
- precorrin-7: C44H52N4O14 + S-adenosyl-L-methionine <-> precorrin-8X(7-) + S-adenosyl-L-homocysteine + 2 H(+) in the intracellular. RXN-13826, encoded by MetaCyc_GHP5_1541_MONOMER or MetaCyc_GHP5_2080_MONOMER.
- 2 H(+) + S-adenosyl-L-homocysteine + cobalt-precorrin-6A <-> S-adenosyl-L-methionine + cobalt-precorrin-5B in the intracellular. MNXR9218_i (EC 2.1.1.195), encoded by MetaCyc_GHP5_2081_MONOMER.
- H2O + cobalt-precorrin-5A <-> H(+) + cobalt-precorrin-5B + acetaldehyde in the intracellular. MNXR9226_i (EC 3.7.1.12), encoded by MetaCyc_GHP5_1537_MONOMER or MetaCyc_GHP5_1538_MONOMER.
- 2 H2O + acetaldehyde <-> hydrogen peroxide + ethanol in the intracellular. MNXR1047_i (EC 1.11.1.6), encoded by MetaCyc_GHP5_2059_MONOMER.
- H(+) + S-adenosyl-L-homocysteine + a protein L-β-isoaspartate α-methyl ester <-> S-adenosyl-L-methionine + a [protein]-L-β-isoaspartate in the intracellular. MNXR19361_i (EC 2.1.1.77), encoded by MetaCyc_GHP5_1921_MONOMER.
- H(+) + S-adenosyl-L-homocysteine + cobalt-precorrin-3 <-> S-adenosyl-L-methionine + cobalt-precorrin-2 in the intracellular. MNXR37815_i (EC 2.1.1.151), encoded by MetaCyc_GHP5_1539_MONOMER or MetaCyc_GHP5_1540_MONOMER.
- 2 H(+) + precorrin-4(8-) + S-adenosyl-L-homocysteine <-> S-adenosyl-L-methionine + precorrin-3B in the intracellular. MNXR36765_i (EC 2.1.1.131), encoded by MetaCyc_GHP5_1536_MONOMER.
- 2 H(+) + 2 S-adenosyl-L-homocysteine + betaine <-> 2 S-adenosyl-L-methionine + sarcosine in the intracellular. RXN-13405.c (EC 2.1.1.157), encoded by MetaCyc_GHP5_535_MONOMER.
- 2 H(+) + 2 S-adenosyl-L-homocysteine + N,N-dimethylglycine zwitterion <-> 2 S-adenosyl-L-methionine + glycine in the intracellular. glycine/sarcosine N-methyltransferase (EC 2.1.1.156), encoded by MetaCyc_GHP5_534_MONOMER.
- H2O + GTP <-> H(+) + formate + 7,8-dihydroneopterin 3'-triphosphate(4-) in the intracellular. GTP 7,8-8,9-dihydrolase (EC 3.5.4.16), encoded by MetaCyc_GHP5_380_MONOMER or MetaCyc_GHP5_1266_MONOMER or MetaCyc_GHP5_1937_MONOMER.
- H(+) + ATP + coenzyme gamma-F420-2(4-) <-> H(+) + diphosphate(3-) + coenzyme F390 (adenosine) in the intracellular. MNXR55148_i, encoded by MetaCyc_GHP5_1676_MONOMER.
- diphosphate(3-) + RNA <-> RNA + ribonucleoside triphosphate in the intracellular. MNXR14612_i (EC 2.7.7.48, 2.7.7.6), encoded by MetaCyc_GHP5_393_MONOMER or MetaCyc_GHP5_500_MONOMER or MetaCyc_GHP5_501_MONOMER or MetaCyc_GHP5_539_MONOMER or MetaCyc_GHP5_540_MONOMER or MetaCyc_GHP5_541_MONOMER or MetaCyc_GHP5_542_MONOMER or MetaCyc_GHP5_543_MONOMER or MetaCyc_GHP5_831_MONOMER or MetaCyc_GHP5_1066_MONOMER or MetaCyc_GHP5_1281_MONOMER or MetaCyc_GHP5_1588_MONOMER or MetaCyc_GHP5_1590_MONOMER or MetaCyc_GHP5_1796_MONOMER.
- H(+) + ATP + ribonucleoside diphosphate <-> ribonucleoside triphosphate + ADP in the intracellular. ATP:nucleoside-diphosphate phosphotransferase (EC 2.7.4.6), encoded by MetaCyc_GHP5_895_MONOMER.
- a biotinylated [BCCP monomer] + diphosphate(3-) + AMP <-> a [biotin-carboxyl-carrier protein monomer] + ATP + biotin in the intracellular. MNXR20176_i (EC 6.3.4.15), encoded by MetaCyc_GHP5_641_MONOMER.
- H2O + DNA <-> a 5'-phospho terminated DNA + a 3'-hydroxy terminated DNA in the intracellular. MNXR61647_i (EC 3.1.21.7), encoded by MetaCyc_GHP5_709_MONOMER.
- ADP + phosphate + succinyl-CoA <-> CoA + succinate(2-) + ATP in the intracellular. MNXR64187_i (EC 6.2.1.5), no gene assigned.
- H(+) + H2O + 2-(sulfomethyl)thiazolidine-4-carboxylate <-> sulfoacetaldehyde + L-cysteine zwitterion in the intracellular. MNXR4863_i, no gene assigned.
- H(+) + HSO(3)(-) <-> HSO(3)(-) in the intracellular. MNXR23192_i, no gene assigned.
- O-phospho-L-serine + HSO(3)(-) <-> L-cysteate(1-) + phosphate in the intracellular. sulfite:O-phospho-L-serine sulfotransferase (phosphate-hydrolysing, L-cysteate-forming) (EC 2.5.1.76), encoded by MetaCyc_GHP5_1806_MONOMER.
- isocitrate(3-) <-> citrate in the intracellular. citrate hydroxymutase (EC 4.2.1.3), encoded by acnA [Mmah_0478].
- (2S)-2-isopropylmalate(2-) <-> (2R,3S)-3-isopropylmalate(2-) in the intracellular. 3-isopropylmalate dehydratase (EC 4.2.1.33), encoded by MMAH_RS09365 [Mmah_1875] or MMAH_RS00630 [Mmah_0127] or MetaCyc_GHP5_127_MONOMER or MetaCyc_GHP5_424_MONOMER or MetaCyc_GHP5_1932_MONOMER or MetaCyc_GHP5_2017_MONOMER.
- (S)-4,5-dihydroxypentane-2,3-dione <-> (2S,4S)-2-methyl-2,4-dihydroxydihydrofuran-3-one in the intracellular. MNXR20792_i, no gene assigned.
- H2O + (2S,4S)-2-methyl-2,4-dihydroxydihydrofuran-3-one <-> (2S,4S)-2-methyl-2,3,3,4-tetrahydroxytetrahydrofuran in the intracellular. MNXR20794_i, no gene assigned.
- (S)-4,5-dihydroxypentane-2,3-dione <-> (2R,4S)-2-methyl-2,4-dihydroxydihydrofuran-3-one in the intracellular. MNXR62124_i, no gene assigned.
- H2O + (2R,4S)-2-methyl-2,4-dihydroxydihydrofuran-3-one <-> (2R,4S)-2-methyltetrahydrofuran-2,3,3,4-tetrol in the intracellular. MNXR62125_i, no gene assigned.
- beta-D-ribose <-> aldehydo-D-ribose in the intracellular. MNXR24255_i, no gene assigned.
- H2O + cytidine <-> aldehydo-D-ribose + cytosine in the intracellular. MNXR5507_i (EC 3.2.2.-), no gene assigned.
- beta-D-glucose 1-phosphate(2-) <-> alpha-D-glucose 1-phosphate(2-) in the intracellular. MNXR37313_i, no gene assigned.
- linear maltodextrin + phosphate <-> linear maltodextrin + alpha-D-glucose 1-phosphate(2-) in the intracellular. 1,4-alpha-D-Glucan:orthophosphate alpha-D-glucosyltransferase (EC 2.4.1.1), no gene assigned.
- starch + H2O <-> D-glucopyranose + linear maltodextrin + beta-maltose in the intracellular. MNXR62565_i (EC 3.2.1.-), no gene assigned.
- linear maltodextrin + alpha-D-glucose <-> linear maltodextrin + beta-maltose in the intracellular. MNXR62566_i (EC 2.4.1.25), encoded by MetaCyc_GHP5_794_MONOMER.
- H2O + alpha-maltotriose <-> beta-maltose + alpha-D-glucose in the intracellular. MNXR39720_i (EC 3.2.1.20), no gene assigned.
- starch + H2O <-> glucose + beta-maltose in the intracellular. MNXR61672_i (EC 3.2.1.1), encoded by MetaCyc_GHP5_796_MONOMER.
- beta-D-glucose + alpha-maltotetraose <-> alpha-maltotriose + beta-maltose in the intracellular. MNXR39730_i (EC 2.4.1.25), encoded by MetaCyc_GHP5_794_MONOMER.
- alpha-maltotriose + alpha-D-glucose 1-phosphate(2-) <-> alpha-maltotetraose + phosphate in the intracellular. MNXR39737_i (EC 2.4.1.1), no gene assigned.
- H2O + limit dextrin <-> alpha-maltotetraose + a debranched limit dextrin in the intracellular. MNXR63884_i (EC 3.2.1.33), no gene assigned.
- alpha-maltotriose + glucan <-> D-glucopyranose + glucan in the intracellular. MNXR62592_i (EC 2.4.1.25), encoded by MetaCyc_GHP5_794_MONOMER.
- D-glucopyranose <-> keto-D-fructose in the intracellular. MNXR61962_i (EC 5.3.1.5), encoded by MetaCyc_GHP5_350_MONOMER or MetaCyc_GHP5_1694_MONOMER or MetaCyc_GHP5_1828_MONOMER.
- H2O + alpha-D-glucose <-> alpha-maltopentaose + alpha-D-glucose in the intracellular. MNXR61869_i (EC 3.2.1.1), encoded by MetaCyc_GHP5_796_MONOMER.
- H2O + alpha-D-glucose <-> alpha-maltohexaose + alpha-D-glucose in the intracellular. MNXR61734_i (EC 3.2.1.1, 3.2.1.98), encoded by MetaCyc_GHP5_796_MONOMER.
- a long-linear glucan + alpha-D-glucose <-> a short glucan in the intracellular. MNXR22483_i (EC 2.4.1.25), encoded by MetaCyc_GHP5_794_MONOMER.
- H2O + a long-linear glucan <-> a short glucan in the intracellular. MNXR22480_i (EC 3.2.1.1), encoded by MetaCyc_GHP5_796_MONOMER.
- limit dextrin + alpha-D-glucose 1-phosphate(2-) <-> glycogen + phosphate in the intracellular. MNXR61973_i (EC 2.4.1.1), no gene assigned.
- a tRNA precursor with a 5' extension <-> a single-stranded RNA + an uncharged tRNA in the intracellular. MNXR24308_i (EC 3.1.26.5), encoded by MetaCyc_GHP5_824_MONOMER or MetaCyc_GHP5_1854_MONOMER or MetaCyc_GHP5_823_MONOMER or MetaCyc_GHP5_1401_MONOMER.
- a tRNA precursor with a 5' extension and a short 3' extension <-> a single-stranded RNA + a tRNA precursor with a short 3' extension in the intracellular. MNXR19665_i (EC 3.1.26.5), encoded by MetaCyc_GHP5_824_MONOMER or MetaCyc_GHP5_1854_MONOMER or MetaCyc_GHP5_823_MONOMER or MetaCyc_GHP5_1401_MONOMER.
- DNA containing a base with lesion + H2O <-> base with lesion + a DNA containing abasic site in the intracellular. MNXR24122_i (EC 3.2.2.28), encoded by MetaCyc_GHP5_903_MONOMER.
- uracil + a DNA containing abasic site <-> a DNA containing a mismatch + H2O in the intracellular. MNXR21191_i (EC 3.2.2.28), encoded by MetaCyc_GHP5_903_MONOMER.
- thymine + a DNA containing abasic site <-> a DNA containing a mismatch + H2O in the intracellular. MNXR21192_i (EC 3.2.2.29), encoded by MetaCyc_GHP5_903_MONOMER.
- a 3'-terminal unsaturated sugar + a 5'-phosphopolynucleotide <-> a DNA containing abasic site in the intracellular. MNXR20028_i (EC 4.2.99.18), encoded by MetaCyc_GHP5_336_MONOMER or MetaCyc_GHP5_358_MONOMER or MetaCyc_GHP5_567_MONOMER or MetaCyc_GHP5_1837_MONOMER.
- H2O + adenosylcobalamin 5'-phosphate <-> adenosylcobalamin + phosphate in the intracellular. MNXR9339_i (EC 3.1.3.73), encoded by MetaCyc_GHP5_314_MONOMER.
- an AP(apurinic or apyrimidinic) site created by glycosylic bond cleavage <-> AP site removed from DNA in the intracellular. MNXR19648_i (EC 3.1.21.2), encoded by MetaCyc_GHP5_244_MONOMER.
- ATP + double-stranded DNA <-> a negatively supercoiled DNA + ADP + phosphate in the intracellular. MNXR61838_i (EC 5.99.1.3), encoded by MetaCyc_GHP5_514_MONOMER or MetaCyc_GHP5_515_MONOMER or MetaCyc_GHP5_884_MONOMER or MetaCyc_GHP5_885_MONOMER.
- a negatively supercoiled DNA <-> a relaxed DNA in the intracellular. MNXR20040_i (EC 5.99.1.2), encoded by MetaCyc_GHP5_865_MONOMER or MetaCyc_GHP5_1231_MONOMER.
- cellodextrin <-> cellulose + H2O in the intracellular. MNXR49662_i (EC 3.2.1.4), encoded by MetaCyc_GHP5_872_MONOMER.
- starch + H2O <-> a large-branched glucan in the intracellular. MNXR22478_i (EC 3.2.1.1), encoded by MetaCyc_GHP5_796_MONOMER.
- limit dextrin <-> a limit dextrin with short branches in the intracellular. MNXR63669_i (EC 2.4.1.25), encoded by MetaCyc_GHP5_794_MONOMER.
- H2O + ADP ribose 1'',2''-cyclic phosphate <-> H(+) + ADP-D-ribose 1''-phosphate(4-) in the intracellular. MNXR21891_i (EC 3.1.4.-), no gene assigned.
- H2O + ADP-D-ribose 1''-phosphate(4-) <-> ADP-D-ribose + phosphate in the intracellular. MNXR9408_i (EC 3.1.3.84), no gene assigned.
- 3 H(+) + selenous acid + AMP + glutathione disulfide(2-) <-> 2 H(+) + adenosine 5'-phosphoselenate + 2 glutathione in the intracellular. MNXR62674_i (EC 1.8.4.9), encoded by MetaCyc_GHP5_729_MONOMER.
- H(+) + serine zwitterion + phosphate <-> H(+) + O-phosphonatooxyserine(2-) + H2O in the intracellular. MNXR56429_i (EC 3.1.3.3), encoded by MetaCyc_GHP5_703_MONOMER.
- cyclobutadipyrimidine <-> DNA-Adjacent-Pyrimidines in the intracellular. MNXR61929_i (EC 4.1.99.3), encoded by MetaCyc_GHP5_684_MONOMER or MetaCyc_GHP5_414_MONOMER.
- H2O + nucleoside 3'-phosphate <-> ribonucleoside + phosphate in the intracellular. 3'-Ribonucleotide phosphohydrolase (EC 3.1.3.31, 3.1.3.6), encoded by MetaCyc_GHP5_377_MONOMER.
- H(+) + GMP(3-) + adenosylcobalamin 5'-phosphate <-> adenosylcobinamide-GDP + alpha-ribazole 5'-phosphate(2-) in the intracellular. MNXR11325_i (EC 2.7.8.26), encoded by MetaCyc_GHP5_315_MONOMER.
- H(+) + adenosylcobinamide + ADP + phosphate <-> 1-amino-propan-2-ol + ATP + adenosylcobyrate in the intracellular. MNXR61842_i (EC 6.3.1.10), encoded by MetaCyc_GHP5_313_MONOMER.
- H2O + a tRNA precursor <-> mature tRNA + a single-stranded oligoribonucleotide in the intracellular. MNXR61653_i (EC 3.1.26.11), encoded by MetaCyc_GHP5_294_MONOMER.
- a tRNA pseudouridine38-40 <-> a tRNA uridine38-40 in the intracellular. MNXR48354_i (EC 5.4.99.12), encoded by MetaCyc_GHP5_1631_MONOMER or MetaCyc_GHP5_28_MONOMER.
- ATP + cob(I)yrinate a,c-diamide <-> adenosylcob(III)yrinate a,c-diamide + triphosphate(4-) in the intracellular. MNXR62102_i (EC 2.5.1.17), no gene assigned.
- D-ribulose 1,5-bisphosphate(4-) <-> alpha-D-ribose 1,5-bisphosphate in the intracellular. MNXR55880_i (EC 5.3.1.n2), no gene assigned.
- adenine + alpha-D-ribose 1,5-bisphosphate <-> AMP + phosphate in the intracellular. MNXR63621_i, encoded by MetaCyc_GHP5_1318_MONOMER.
- H(+) + (S)-lactate + GTP <-> H(+) + (2S)-2-phospholactate + GDP(2-) in the intracellular. MNXR54908_i, no gene assigned.
- (6R)-5,10-methenyltetrahydrofolate + ADP + phosphate <-> (6S)-5-formyltetrahydrofolate(2-) + ATP in the intracellular. MNXR2316_i (EC 6.3.3.2), no gene assigned.
- beta-lactam + H2O <-> a substituted β-amino acid in the intracellular. beta-Lactamhydrolase (EC 3.5.2.6), encoded by MetaCyc_GHP5_189_MONOMER or MetaCyc_GHP5_273_MONOMER or MetaCyc_GHP5_415_MONOMER or MetaCyc_GHP5_861_MONOMER or MetaCyc_GHP5_1073_MONOMER or MetaCyc_GHP5_1110_MONOMER or MetaCyc_GHP5_1139_MONOMER or MetaCyc_GHP5_1232_MONOMER or MetaCyc_GHP5_1580_MONOMER or MetaCyc_GHP5_1596_MONOMER or MetaCyc_GHP5_2008_MONOMER.
- H(+) + N-carbamoylglycine <-> hydantoin + H2O in the intracellular. MNXR10991_i (EC 3.5.2.2), encoded by MetaCyc_GHP5_204_MONOMER or MetaCyc_GHP5_775_MONOMER or MetaCyc_GHP5_1016_MONOMER or MetaCyc_GHP5_1062_MONOMER or MetaCyc_GHP5_1523_MONOMER or MetaCyc_GHP5_1969_MONOMER.
- H2O + an (S)-2-haloacid <-> (R)-2-hydroxyacid + halide in the intracellular. MNXR61477_i (EC 3.8.1.10, 3.8.1.2), encoded by MetaCyc_GHP5_1914_MONOMER.
- aldehydo-D-xylose <-> D-xylulose in the intracellular. MNXR32942_i (EC 5.3.1.5), encoded by MetaCyc_GHP5_350_MONOMER or MetaCyc_GHP5_1694_MONOMER or MetaCyc_GHP5_1828_MONOMER.
- peptidylproline (ω = 180) <-> peptidylproline (ω = 0) in the intracellular. MNXR49336_i (EC 5.2.1.8), encoded by MetaCyc_GHP5_411_MONOMER or MetaCyc_GHP5_437_MONOMER or MetaCyc_GHP5_487_MONOMER or MetaCyc_GHP5_1288_MONOMER or MetaCyc_GHP5_1871_MONOMER.
- single-stranded DNA <-> a short RNA Segment in the intracellular. MNXR63873_i (EC 2.7.7.-), encoded by MetaCyc_GHP5_24_MONOMER or MetaCyc_GHP5_391_MONOMER or MetaCyc_GHP5_1752_MONOMER.
- a DNA containing a apyrimidinic site <-> a damaged DNA pyrimidine in the intracellular. MNXR24138_i (EC 4.2.99.18), encoded by MetaCyc_GHP5_336_MONOMER or MetaCyc_GHP5_358_MONOMER or MetaCyc_GHP5_567_MONOMER or MetaCyc_GHP5_1837_MONOMER.
- H2O + Asn-tRNA(Asn) <-> 2 H(+) + L-asparagine zwitterion + tRNA(Asn) in the intracellular. MNXR62606_i (EC 3.1.1.29), encoded by MetaCyc_GHP5_1629_MONOMER.
- H2O + N-substituted aminoacyl-tRNA <-> an N-substituted amino acid + polynucleotide in the intracellular. MNXR61873_i (EC 3.1.1.29), encoded by MetaCyc_GHP5_1629_MONOMER.
- H(+) + a protein N-phospho-L-histidine + ADP <-> ATP + a [protein]-L-histidine in the intracellular. MNXR19579_i (EC 2.7.13.3), encoded by MetaCyc_GHP5_19_MONOMER or MetaCyc_GHP5_1100_MONOMER or MetaCyc_GHP5_1546_MONOMER or MetaCyc_GHP5_1604_MONOMER.
- ADP + single-stranded DNA + phosphate <-> a supercoiled duplex DNA + ATP in the intracellular. MNXR63871_i, encoded by MetaCyc_GHP5_1087_MONOMER or MetaCyc_GHP5_1261_MONOMER.
- crotonoyl-CoA(4-) + a reduced electron-transfer flavoprotein <-> an oxidized electron-transfer flavoprotein + butanoyl-CoA in the intracellular. MNXR20180_i (EC 1.3.8.1), no gene assigned.
- ATP + protein polypeptide chain <-> a phosphoprotein + ADP in the intracellular. ATP:protein phosphotransferase (EC 2.7.1.13, 2.7.11.1, 2.7.11.10, 2.7.11.11, 2.7.11.12, 2.7.11.13, 2.7.11.17, 2.7.11.21, 2.7.11.22, 2.7.11.24, 2.7.11.25, 2.7.11.30, 2.7.11.8, 2.7.11.9, 2.7.12.1, 2.7.12.2), encoded by MetaCyc_GHP5_1236_MONOMER or MetaCyc_GHP5_1848_MONOMER or MetaCyc_GHP5_1977_MONOMER or MetaCyc_GHP5_2072_MONOMER.
- H2O + dADP + an oxidized NrdH glutaredoxin-like protein <-> ADP + a reduced NrdH glutaredoxin-like protein in the intracellular. MNXR63987_i (EC 1.17.4.-), no gene assigned.
- H2O + dATP + an oxidized flavodoxin <-> ATP + a reduced flavodoxin in the intracellular. MNXR24365_i, no gene assigned.
- glycine + L-tyrosine zwitterion + L-aspartate(1-) + L-lysinium(1+) + L-threonine zwitterion + L-isoleucine zwitterion + L-leucine zwitterion + L-valine zwitterion + L-argininium(1+) + L-asparagine zwitterion + glutamate(1-) + L-glutamine zwitterion + L-proline + L-histidine zwitterion + L-alanine zwitterion + L-serine + L-cysteine zwitterion + L-methionine zwitterion + L-phenylalanine + L-tryptophan zwitterion + AMP + GMP(3-) + CMP + UMP(2-) + dAMP + dGMP(2-) + dCMP(2-) + dTMP + glycogen + ATP -> ADP + phosphate + biomass in the biomass. BIOMASS_REACTION, no gene assigned.
- H(+) + methylglyoxal <-> methylglyoxal in the intracellular. MNXR20818_i, no gene assigned.
- H(+) + methylglyoxal + phosphate <-> H(+) + D-glyceraldehyde 3-phosphate in the intracellular. MNXR3521_i, encoded by MetaCyc_GHP5_236_MONOMER.
- ATP + long chain polyphosphate <-> long chain polyphosphate + ADP in the intracellular. MNXR20651_i (EC 2.7.4.1), encoded by MetaCyc_GHP5_779_MONOMER.
- a 2-deoxy-D-ribosyl-base + nucleobase <-> a 2-deoxy-D-ribosyl-base + nucleobase in the intracellular. MNXR62052_i (EC 2.4.2.6), encoded by MetaCyc_GHP5_1700_MONOMER or MetaCyc_GHP5_1951_MONOMER.